A KEGG organism pathway
Organism: Lactiplantibacillus plantarum 16 (Prokaryotes > Bacteria > Bacilli > Lactiplantibacillus)
Projected from a reference pathway through KEGG orthologs, so not all of it need apply to this organism.

Reactions
* Ammonia => L-Glutamine. ATP + L-Glutamate + Ammonia <=> ADP + Orthophosphate + L-Glutamine (R00253, EC 6.3.1.2). Catalysed by glutamine synthetase: Lp16_1201.
* L-Glutamate <=> Ammonia. L-Glutamate + NADP+ + H2O <=> 2-Oxoglutarate + Ammonia + NADPH + H+ (R00248, EC 1.4.1.4). Catalysed by glutamate dehydrogenase (NADP+): Lp16_0940.
* CO2 => HCO3-. HCO3- + H+ <=> CO2 + H2O (R10092, EC 4.2.1.1). Catalysed by carbonic anhydrase: Lp16_2153.

Name of this pathway: Nitrogen metabolism - Lactiplantibacillus plantarum 16
KEGG pathway lpz00910
Class: Metabolism > Energy metabolism
